Pathway: Folate transport and metabolism - Wolbachia endosymbiont of Drosophila santomea
KEGG pathway wer04981
Organism: Wolbachia endosymbiont of Drosophila santomea (Prokaryotes > Bacteria > Alphaproteobacteria > Wolbachia)
Genes are placed on KEGG's reference pathway by orthology. The organism may not use every step.
Only part of this genome's gene assignments is listed here.
Class: Organismal Systems > Digestive system

Genes
- folA (wSan_06050): Dihydrofolate reductase [K00287; EC 1.5.1.3]
- glyA (wSan_07330): Serine hydroxymethyltransferase [K00600; EC 2.1.2.1]
